One subsystem of Generated from BioCyc Pathway/Genome Database (streppneumo/isp), a genome-scale metabolic model of an organism or community that the file does not name: 4 reactions.
The model file names no subsystems; reactions are grouped by the subsystem or pathway that their identifiers have in BiGG, VMH, KEGG or MetaCyc, so a group may be only a fragment of its pathway.

- D-4'-phosphopantothenate: C9H15NO8P + L-cysteine: C3H7NO2S + CTP: C9H12N3O14P3 => H+: H + R-4'-phosphopantothenoyl-L-cysteine: C12H20N2O9PS + diphosphate: HO7P2 + cytidine-5'-monophosphate: C9H12N3O8P in the CCO-CYTOSOL. phosphopantothenate-cysteine ligase, no gene assigned.
- H+: H + 4'-phosphopantetheine: C11H21N2O7PS + ATP: C10H12N5O13P3 => dephospho-CoA: C21H33N7O13P2S + diphosphate: HO7P2 in the CCO-CYTOSOL. ATP:pantetheine-4'-phosphate adenylyltransferase, no gene assigned.
- dephospho-CoA: C21H33N7O13P2S + ATP: C10H12N5O13P3 => H+: H + coenzyme A: C21H32N7O16P3S + ADP: C10H12N5O10P2 in the CCO-CYTOSOL. ATP:dephospho-CoA 3'-phosphotransferase, no gene assigned.
- H+: H + R-4'-phosphopantothenoyl-L-cysteine: C12H20N2O9PS => 4'-phosphopantetheine: C11H21N2O7PS + CO2: CO2 in the CCO-CYTOSOL. N-[(R)-4'-Phosphopantothenoyl]-L-cysteine carboxy-lyase, no gene assigned.

Subsystem: coenzyme A biosynthesis I (prokaryotic)